A KEGG organism pathway
Organism: Candidatus Bandiella numerosa (Prokaryotes > Bacteria > Alphaproteobacteria > Bandiella) (part 2 of 3)
The steps and any description are KEGG's general ones. This genome's genes are matched to them by orthology.

Reaction sequence 17 (genes listed for only part of it):
11. Dihydropteroate <=> Dihydrofolate. ATP + Dihydropteroate + L-Glutamate <=> ADP + Orthophosphate + Dihydrofolate (R02237, EC 6.3.2.12, 6.3.2.17). Catalysed by dihydrofolate synthase / folylpolyglutamate synthase: N3Z17_03850.
12. Dihydrofolate <=> Tetrahydrofolate. Reaction R00936 or R00939. No gene is listed for this step.

Reaction sequence 18 (genes listed for only part of it):
1. UDP-N-acetyl-alpha-D-glucosamine <=> UDP-3-O-(3-hydroxytetradecanoyl)-N-acetylglucosamine. (3R)-3-Hydroxytetradecanoyl-[acyl-carrier protein] + UDP-N-acetyl-alpha-D-glucosamine <=> Acyl-carrier protein + UDP-3-O-(3-hydroxytetradecanoyl)-N-acetylglucosamine (R04567, EC 2.3.1.129). Catalysed by UDP-N-acetylglucosamine acyltransferase: lpxA (N3Z17_03795).
2. UDP-3-O-(3-hydroxytetradecanoyl)-N-acetylglucosamine <=> UDP-3-O-(3-hydroxytetradecanoyl)-D-glucosamine. UDP-3-O-(3-hydroxytetradecanoyl)-N-acetylglucosamine + H2O <=> UDP-3-O-(3-hydroxytetradecanoyl)-D-glucosamine + Acetate (R04587, EC 3.5.1.108). Catalysed by UDP-3-O-[3-hydroxymyristoyl] N-acetylglucosamine deacetylase: lpxC (N3Z17_05355).
3. UDP-3-O-(3-hydroxytetradecanoyl)-D-glucosamine <=> UDP-2,3-bis(3-hydroxytetradecanoyl)glucosamine. UDP-3-O-(3-hydroxytetradecanoyl)-D-glucosamine + (3R)-3-Hydroxytetradecanoyl-[acyl-carrier protein] <=> UDP-2,3-bis(3-hydroxytetradecanoyl)glucosamine + Acyl-carrier protein (R04550, EC 2.3.1.191). Catalysed by UDP-3-O-[3-hydroxymyristoyl] glucosamine N-acyltransferase: lpxD (N3Z17_03785).
4. UDP-2,3-bis(3-hydroxytetradecanoyl)glucosamine <=> Lipid X. UDP-2,3-bis(3-hydroxytetradecanoyl)glucosamine + H2O <=> UMP + Lipid X (R04549, EC 3.6.1.54). Catalysed by UDP-2,3-diacylglucosamine hydrolase: lpxI (N3Z17_03800).
5. UDP-2,3-bis(3-hydroxytetradecanoyl)glucosamine + Lipid X <=> Lipid A disaccharide. UDP-2,3-bis(3-hydroxytetradecanoyl)glucosamine + Lipid X <=> UDP + Lipid A disaccharide (R04606, EC 2.4.1.182). Catalysed by lipid-A-disaccharide synthase: lpxB (N3Z17_02590).
6. Lipid A disaccharide <=> 2,3,2'3'-Tetrakis(3-hydroxytetradecanoyl)-D-glucosaminyl-1,6-beta-D-glucosamine 1,4'-bisphosphate. ATP + Lipid A disaccharide <=> ADP + 2,3,2'3'-Tetrakis(3-hydroxytetradecanoyl)-D-glucosaminyl-1,6-beta-D-glucosamine 1,4'-bisphosphate (R04657, EC 2.7.1.130). Catalysed by tetraacyldisaccharide 4'-kinase: lpxK (N3Z17_03545).
7. 2,3,2'3'-Tetrakis(3-hydroxytetradecanoyl)-D-glucosaminyl-1,6-beta-D-glucosamine 1,4'-bisphosphate <=> 3-Deoxy-D-manno-octulosonyl-lipid IV(A). 2,3,2'3'-Tetrakis(3-hydroxytetradecanoyl)-D-glucosaminyl-1,6-beta-D-glucosamine 1,4'-bisphosphate + CMP-3-deoxy-D-manno-octulosonate <=> 3-Deoxy-D-manno-octulosonyl-lipid IV(A) + CMP (R04658, EC 2.4.99.12). Catalysed by 3-deoxy-D-manno-octulosonic-acid transferase: N3Z17_01915.
8. 3-Deoxy-D-manno-octulosonyl-lipid IV(A) <=> KDO2-lipid IVA. 3-Deoxy-D-manno-octulosonyl-lipid IV(A) + CMP-3-deoxy-D-manno-octulosonate <=> KDO2-lipid IVA + CMP (R05074, EC 2.4.99.13). Catalysed by 3-deoxy-D-manno-octulosonic-acid transferase: N3Z17_01915.
9. KDO2-lipid IVA <=> Lauroyl-KDO2-lipid IV(A). Dodecanoyl-[acyl-carrier protein] + KDO2-lipid IVA <=> Lauroyl-KDO2-lipid IV(A) + Acyl-carrier protein (R05146, EC 2.3.1.241). Catalysed by Kdo2-lipid IVA lauroyltransferase/acyltransferase: N3Z17_01170.
10. Lauroyl-KDO2-lipid IV(A) <=> KDO2-lipid A. Reaction R05075. No gene is listed for this step.

Reaction sequence 19 (genes listed for only part of it):
1. GTP <=> 2,5-Diamino-6-(5-phospho-D-ribosylamino)pyrimidin-4(3H)-one. GTP + 4 H2O <=> Formate + 2,5-Diamino-6-(5-phospho-D-ribosylamino)pyrimidin-4(3H)-one + 2 Orthophosphate (R00425, EC 3.5.4.25). Catalysed by GTP cyclohydrolase II: N3Z17_02490; 3,4-dihydroxy 2-butanone 4-phosphate synthase / GTP cyclohydrolase II: ribB (N3Z17_03805).
2. 2,5-Diamino-6-(5-phospho-D-ribosylamino)pyrimidin-4(3H)-one <=> 5-Amino-6-(5'-phosphoribosylamino)uracil. 2,5-Diamino-6-(5-phospho-D-ribosylamino)pyrimidin-4(3H)-one + H2O <=> 5-Amino-6-(5'-phosphoribosylamino)uracil + Ammonia (R03459, EC 3.5.4.26). Catalysed by diaminohydroxyphosphoribosylaminopyrimidine deaminase / 5-amino-6-(5-phosphoribosylamino)uracil reductase: ribD (N3Z17_03055).
3. 5-Amino-6-(5'-phosphoribosylamino)uracil <=> 5-Amino-6-(5'-phospho-D-ribitylamino)uracil. 5-Amino-6-(5'-phospho-D-ribitylamino)uracil + NADP+ <=> 5-Amino-6-(5'-phosphoribosylamino)uracil + NADPH + H+ (R03458, EC 1.1.1.193). Catalysed by diaminohydroxyphosphoribosylaminopyrimidine deaminase / 5-amino-6-(5-phosphoribosylamino)uracil reductase: ribD.
4. 5-Amino-6-(5'-phospho-D-ribitylamino)uracil <=> 5-Amino-6-(1-D-ribitylamino)uracil. Reaction R07280. No gene is listed for this step.
5. New starting compound: D-Ribulose 5-phosphate <=> L-3,4-Dihydroxybutan-2-one 4-phosphate. D-Ribulose 5-phosphate <=> L-3,4-Dihydroxybutan-2-one 4-phosphate + Formate (R07281, EC 4.1.99.12). Catalysed by 3,4-dihydroxy 2-butanone 4-phosphate synthase: ribB.
6. 5-Amino-6-(1-D-ribitylamino)uracil + L-3,4-Dihydroxybutan-2-one 4-phosphate <=> 6,7-Dimethyl-8-(D-ribityl)lumazine. 5-Amino-6-(1-D-ribitylamino)uracil + L-3,4-Dihydroxybutan-2-one 4-phosphate <=> 6,7-Dimethyl-8-(D-ribityl)lumazine + 2 H2O + Orthophosphate (R04457, EC 2.5.1.78). Catalysed by 6,7-dimethyl-8-ribityllumazine synthase: ribH (N3Z17_01860).
7. 6,7-Dimethyl-8-(D-ribityl)lumazine <=> Riboflavin. 2 6,7-Dimethyl-8-(D-ribityl)lumazine <=> Riboflavin + 5-Amino-6-(1-D-ribitylamino)uracil (R00066, EC 2.5.1.9). Catalysed by riboflavin synthase: N3Z17_06090.
8. Riboflavin <=> FMN. ATP + Riboflavin <=> ADP + FMN (R00549, EC 2.7.1.26). Catalysed by riboflavin kinase / FMN adenylyltransferase: N3Z17_06455.
9. FMN <=> FAD. ATP + FMN <=> Diphosphate + FAD (R00161, EC 2.7.7.2). Catalysed by riboflavin kinase / FMN adenylyltransferase: N3Z17_06455.

Reaction sequence 20 (genes listed for only part of it):
1. L-Glutamate <=> L-Glutamyl-tRNA(Glu). tRNA(Glu) + L-Glutamate + ATP <=> L-Glutamyl-tRNA(Glu) + Diphosphate + AMP (R05578, EC 6.1.1.17). Catalysed by glutamyl-tRNA synthetase: gltX (N3Z17_00225), gltX (N3Z17_02875).
2. L-Glutamyl-tRNA(Glu) <=> (S)-4-Amino-5-oxopentanoate. Reaction R04109. No gene is listed for this step.
3. (S)-4-Amino-5-oxopentanoate <=> 5-Aminolevulinate. Reaction R02272. No gene is listed for this step.
4. 5-Aminolevulinate <=> Porphobilinogen. 2 5-Aminolevulinate <=> Porphobilinogen + 2 H2O (R00036, EC 4.2.1.24). Catalysed by porphobilinogen synthase: hemB (N3Z17_00255).
5. Porphobilinogen <=> Hydroxymethylbilane. 4 Porphobilinogen + H2O <=> Hydroxymethylbilane + 4 Ammonia (R00084, EC 2.5.1.61). Catalysed by hydroxymethylbilane synthase: hemC (N3Z17_05700).
6. Hydroxymethylbilane <=> Uroporphyrinogen III. Hydroxymethylbilane <=> Uroporphyrinogen III + H2O (R03165, EC 4.2.1.75). Catalysed by uroporphyrinogen-III synthase: N3Z17_00740.
7. Uroporphyrinogen III <=> Coproporphyrinogen III. Uroporphyrinogen III <=> Coproporphyrinogen III + 4 CO2 (R03197, EC 4.1.1.37). Catalysed by uroporphyrinogen decarboxylase: hemE (N3Z17_01190).
8. Coproporphyrinogen III <=> Protoporphyrinogen IX. Coproporphyrinogen III + Oxygen <=> Protoporphyrinogen IX + 2 CO2 + 2 H2O (R03220, EC 1.3.3.3). Catalysed by coproporphyrinogen III oxidase: hemF (N3Z17_01560).
9. Protoporphyrinogen IX <=> Protoporphyrin. Protoporphyrinogen IX + 3 Acceptor <=> Protoporphyrin + 3 Reduced acceptor (R12605, EC 1.3.99.-). Catalysed by protoporphyrinogen IX oxidase: hemJ (N3Z17_00260).
10. Protoporphyrin <=> Heme. Protoporphyrin + Fe2+ <=> Heme + 2 H+ (R00310, EC 4.98.1.1). Catalysed by protoporphyrin/coproporphyrin ferrochelatase: hemH (N3Z17_03150).

Reaction sequence 21 (genes listed for only part of it):
1. Malonyl-[acyl-carrier protein] <=> Malonyl-[acp] methyl ester. Reaction R09543. No gene is listed for this step.
2. Malonyl-[acp] methyl ester <=> 3-Ketoglutaryl-[acp] methyl ester. Malonyl-[acp] methyl ester + Malonyl-[acyl-carrier protein] <=> 3-Ketoglutaryl-[acp] methyl ester + CO2 + Acyl-carrier protein (R10115, EC 2.3.1.179). Catalysed by 3-oxoacyl-[acyl-carrier-protein] synthase II: fabF.
3. 3-Ketoglutaryl-[acp] methyl ester <=> 3-Hydroxyglutaryl-[acp] methyl ester. 3-Ketoglutaryl-[acp] methyl ester + NADPH + H+ <=> 3-Hydroxyglutaryl-[acp] methyl ester + NADP+ (R10116, EC 1.1.1.100). Catalysed by 3-oxoacyl-[acyl-carrier protein] reductase: fabG.
4. 3-Hydroxyglutaryl-[acp] methyl ester <=> Enoylglutaryl-[acp] methyl ester. 3-Hydroxyglutaryl-[acp] methyl ester <=> Enoylglutaryl-[acp] methyl ester + H2O (R10117, EC 4.2.1.59). Catalysed by 3-hydroxyacyl-[acyl-carrier-protein] dehydratase: fabZ.
5. Enoylglutaryl-[acp] methyl ester <=> Glutaryl-[acp] methyl ester. Enoylglutaryl-[acp] methyl ester + NADPH + H+ <=> Glutaryl-[acp] methyl ester + NADP+ (R10118, EC 1.3.1.10). Catalysed by enoyl-[acyl-carrier protein] reductase I: N3Z17_01695.
6. Glutaryl-[acp] methyl ester <=> 3-Ketopimeloyl-[acp] methyl ester. Glutaryl-[acp] methyl ester + Malonyl-[acyl-carrier protein] <=> 3-Ketopimeloyl-[acp] methyl ester + CO2 + Acyl-carrier protein (R10119, EC 2.3.1.179). Catalysed by 3-oxoacyl-[acyl-carrier-protein] synthase II: fabF.
7. 3-Ketopimeloyl-[acp] methyl ester <=> 3-Hydroxypimeloyl-[acp] methyl ester. 3-Ketopimeloyl-[acp] methyl ester + NADPH + H+ <=> 3-Hydroxypimeloyl-[acp] methyl ester + NADP+ (R10120, EC 1.1.1.100). Catalysed by 3-oxoacyl-[acyl-carrier protein] reductase: fabG.
8. 3-Hydroxypimeloyl-[acp] methyl ester <=> Enoylpimeloyl-[acp] methyl ester. 3-Hydroxypimeloyl-[acp] methyl ester <=> Enoylpimeloyl-[acp] methyl ester + H2O (R10121, EC 4.2.1.59). Catalysed by 3-hydroxyacyl-[acyl-carrier-protein] dehydratase: fabZ.
9. Enoylpimeloyl-[acp] methyl ester <=> Pimeloyl-[acyl-carrier protein] methyl ester. Enoylpimeloyl-[acp] methyl ester + NADPH + H+ <=> Pimeloyl-[acyl-carrier protein] methyl ester + NADP+ (R10122, EC 1.3.1.10). Catalysed by enoyl-[acyl-carrier protein] reductase I: N3Z17_01695.
10. Pimeloyl-[acyl-carrier protein] methyl ester <=> Pimeloyl-[acyl-carrier protein]. Reaction R09725. No gene is listed for this step.

Reaction sequence 22 (genes listed for only part of it):
1. Oxaloacetate <=> Phosphoenolpyruvate. Reaction R00431 or R00726 or R00341. No gene is listed for this step.
2. Phosphoenolpyruvate <=> 2-Phospho-D-glycerate. 2-Phospho-D-glycerate <=> Phosphoenolpyruvate + H2O (R00658, EC 4.2.1.11). Catalysed by enolase 1/2/3: eno (N3Z17_02340).
3. 2-Phospho-D-glycerate <=> 3-Phospho-D-glycerate (R01518, EC 5.4.2.12). Catalysed by 2,3-bisphosphoglycerate-independent phosphoglycerate mutase: gpmI (N3Z17_05415).
4. 3-Phospho-D-glycerate <=> 3-Phospho-D-glyceroyl phosphate. Reaction R01512 (N3Z17_02915), as in step 2 of reaction sequence 16.
5. 3-Phospho-D-glyceroyl phosphate <=> D-Glyceraldehyde 3-phosphate. Reaction R01061 (gap), as in step 3 of reaction sequence 16.
6. D-Glyceraldehyde 3-phosphate <=> Glycerone phosphate. Reaction R01015 (tpiA), as in step 4 of reaction sequence 16.
7. Glycerone phosphate + D-Glyceraldehyde 3-phosphate <=> D-Fructose 1,6-bisphosphate. Reaction R01068 (N3Z17_01390), as in step 5 of reaction sequence 16.
8. D-Fructose 1,6-bisphosphate <=> D-Fructose 6-phosphate. Reaction R00762 (glpX), as in step 6 of reaction sequence 16.

Reaction sequence 23 (genes listed for only part of it):
1. beta-D-Glucose 6-phosphate <=> D-Glucono-1,5-lactone 6-phosphate. Reaction R02736 or R10907. No gene is listed for this step.
2. D-Glucono-1,5-lactone 6-phosphate <=> 6-Phospho-D-gluconate. Reaction R02035. No gene is listed for this step.
3. 6-Phospho-D-gluconate <=> D-Ribulose 5-phosphate. Reaction R01528 or R10221. No gene is listed for this step.
4. D-Ribulose 5-phosphate <=> D-Xylulose 5-phosphate. Reaction R01529 (rpe), as in step 4 of reaction sequence 9.
5. From the product of step 3: D-Ribulose 5-phosphate <=> D-Ribose 5-phosphate. Reaction R01056 (rpiB), as in step 5 of reaction sequence 9.
6. D-Ribose 5-phosphate + D-Xylulose 5-phosphate <=> Sedoheptulose 7-phosphate + D-Glyceraldehyde 3-phosphate. Reaction R01641 (tkt), as in step 3 of reaction sequence 9.
7. Sedoheptulose 7-phosphate + D-Glyceraldehyde 3-phosphate <=> D-Erythrose 4-phosphate + D-Fructose 6-phosphate. Reaction R08575 (fsa), as in step 2 of reaction sequence 9.
8. D-Erythrose 4-phosphate + D-Xylulose 5-phosphate <=> D-Fructose 6-phosphate + D-Glyceraldehyde 3-phosphate. Reaction R01067 (tkt), as in step 1 of reaction sequence 9.
9. D-Fructose 6-phosphate <=> alpha-D-Glucose 6-phosphate. alpha-D-Glucose 6-phosphate <=> D-Fructose 6-phosphate (R13199, EC 5.3.1.9). Catalysed by glucose-6-phosphate isomerase: N3Z17_04470.
10. alpha-D-Glucose 6-phosphate <=> beta-D-Glucose 6-phosphate (R02739, EC 5.3.1.9). Catalysed by glucose-6-phosphate isomerase: N3Z17_04470.

Reaction sequence 24 (genes listed for only part of it):
1. D-Glyceraldehyde 3-phosphate + Pyruvate <=> 1-Deoxy-D-xylulose 5-phosphate. Reaction R05636. No gene is listed for this step.
2. 1-Deoxy-D-xylulose 5-phosphate <=> 2-C-Methyl-D-erythritol 4-phosphate. 2-C-Methyl-D-erythritol 4-phosphate + NADP+ <=> 1-Deoxy-D-xylulose 5-phosphate + NADPH + H+ (R05688, EC 1.1.1.267). Catalysed by 1-deoxy-D-xylulose-5-phosphate reductoisomerase: dxr (N3Z17_03435).
3. 2-C-Methyl-D-erythritol 4-phosphate <=> 4-(Cytidine 5'-diphospho)-2-C-methyl-D-erythritol. 2-C-Methyl-D-erythritol 4-phosphate + CTP <=> 4-(Cytidine 5'-diphospho)-2-C-methyl-D-erythritol + Diphosphate (R05633, EC 2.7.7.60). Catalysed by 2-C-methyl-D-erythritol 4-phosphate cytidylyltransferase / 2-C-methyl-D-erythritol 2,4-cyclodiphosphate synthase: ispD (N3Z17_00500).
4. 4-(Cytidine 5'-diphospho)-2-C-methyl-D-erythritol <=> 2-Phospho-4-(cytidine 5'-diphospho)-2-C-methyl-D-erythritol. 4-(Cytidine 5'-diphospho)-2-C-methyl-D-erythritol + ATP <=> 2-Phospho-4-(cytidine 5'-diphospho)-2-C-methyl-D-erythritol + ADP (R05634, EC 2.7.1.148). Catalysed by 4-diphosphocytidyl-2-C-methyl-D-erythritol kinase: N3Z17_01135.
5. 2-Phospho-4-(cytidine 5'-diphospho)-2-C-methyl-D-erythritol <=> 2-C-Methyl-D-erythritol 2,4-cyclodiphosphate. 2-Phospho-4-(cytidine 5'-diphospho)-2-C-methyl-D-erythritol <=> 2-C-Methyl-D-erythritol 2,4-cyclodiphosphate + CMP (R05637, EC 4.6.1.12). Catalysed by 2-C-methyl-D-erythritol 4-phosphate cytidylyltransferase / 2-C-methyl-D-erythritol 2,4-cyclodiphosphate synthase: ispD.
6. 2-C-Methyl-D-erythritol 2,4-cyclodiphosphate <=> 1-Hydroxy-2-methyl-2-butenyl 4-diphosphate. 2-C-Methyl-D-erythritol 2,4-cyclodiphosphate + 2 Reduced ferredoxin <=> 1-Hydroxy-2-methyl-2-butenyl 4-diphosphate + H2O + 2 Oxidized ferredoxin (R08689, EC 1.17.7.1). Catalysed by (E)-4-hydroxy-3-methylbut-2-enyl-diphosphate synthase: ispG (N3Z17_05925). Alternatively: 1-Hydroxy-2-methyl-2-butenyl 4-diphosphate + H2O + Oxidized flavodoxin <=> 2-C-Methyl-D-erythritol 2,4-cyclodiphosphate + Reduced flavodoxin (R10859, EC 1.17.7.3). Catalysed by (E)-4-hydroxy-3-methylbut-2-enyl-diphosphate synthase: ispG.
7. 1-Hydroxy-2-methyl-2-butenyl 4-diphosphate <=> Isopentenyl diphosphate. 1-Hydroxy-2-methyl-2-butenyl 4-diphosphate + 2 Reduced ferredoxin + 2 H+ <=> Isopentenyl diphosphate + 2 Oxidized ferredoxin + H2O (R05884, EC 1.17.7.4). Catalysed by 4-hydroxy-3-methylbut-2-en-1-yl diphosphate reductase: ispH (N3Z17_01635).
8. Isopentenyl diphosphate <=> Dimethylallyl diphosphate. Reaction R01123. No gene is listed for this step.

Reaction sequence 25 (genes listed for only part of it):
1. GTP <=> Formamidopyrimidine nucleoside triphosphate. Reaction R00428 (folE), as in step 1 of reaction sequence 17.
2. Formamidopyrimidine nucleoside triphosphate <=> 2,5-Diaminopyrimidine nucleoside triphosphate. Reaction R05046 (folE), as in step 2 of reaction sequence 17.
3. 2,5-Diaminopyrimidine nucleoside triphosphate <=> 2,5-Diamino-6-(5'-triphosphoryl-3',4'-trihydroxy-2'-oxopentyl)-amino-4-oxopyrimidine. Reaction R05048 (folE), as in step 3 of reaction sequence 17.
4. 2,5-Diamino-6-(5'-triphosphoryl-3',4'-trihydroxy-2'-oxopentyl)-amino-4-oxopyrimidine <=> 7,8-Dihydroneopterin 3'-triphosphate. Reaction R04639 (folE), as in step 4 of reaction sequence 17.
5. 7,8-Dihydroneopterin 3'-triphosphate <=> 6-Carboxy-5,6,7,8-tetrahydropterin. 7,8-Dihydroneopterin 3'-triphosphate + H2O <=> 6-Carboxy-5,6,7,8-tetrahydropterin + Acetaldehyde + Triphosphate (R09959, EC 4.1.2.50). Catalysed by 6-pyruvoyltetrahydropterin/6-carboxytetrahydropterin synthase: N3Z17_01630.
6. 6-Carboxy-5,6,7,8-tetrahydropterin <=> 7-Carboxy-7-carbaguanine. 6-Carboxy-5,6,7,8-tetrahydropterin <=> 7-Carboxy-7-carbaguanine + Ammonia (R10002, EC 4.3.99.3). Catalysed by 7-carboxy-7-deazaguanine synthase: N3Z17_02505.
7. 7-Carboxy-7-carbaguanine <=> 7-Cyano-7-carbaguanine. Reaction R09978. No gene is listed for this step.
8. 7-Cyano-7-carbaguanine <=> 7-Aminomethyl-7-carbaguanine. 7-Aminomethyl-7-carbaguanine + 2 NADP+ <=> 7-Cyano-7-carbaguanine + 2 NADPH + 2 H+ (R07605, EC 1.7.1.13). Catalysed by 7-cyano-7-deazaguanine reductase: queF (N3Z17_02925).

Reaction sequence 26 (genes listed for only part of it):
1. Chorismate <=> 4-Hydroxybenzoate. Reaction R01302. No gene is listed for this step.
2. 4-Hydroxybenzoate + all-trans-Polyprenyl diphosphate <=> 4-Hydroxy-3-polyprenylbenzoate. all-trans-Polyprenyl diphosphate + 4-Hydroxybenzoate <=> 4-Hydroxy-3-polyprenylbenzoate + Diphosphate (R05000, EC 2.5.1.39). Catalysed by 4-hydroxybenzoate polyprenyltransferase: ubiA (N3Z17_06115).
3. 4-Hydroxy-3-polyprenylbenzoate <=> 2-Polyprenylphenol. Reaction R04985. No gene is listed for this step.
4. 2-Polyprenylphenol <=> 2-Polyprenyl-6-hydroxyphenol. Reaction R08768. No gene is listed for this step.
5. 2-Polyprenyl-6-hydroxyphenol <=> 2-Polyprenyl-6-methoxyphenol. 2-Polyprenyl-6-hydroxyphenol + S-Adenosyl-L-methionine <=> 2-Polyprenyl-6-methoxyphenol + S-Adenosyl-L-homocysteine (R08769, EC 2.1.1.222). Catalysed by 2-polyprenyl-6-hydroxyphenyl methylase / 3-demethylubiquinone-9 3-methyltransferase: ubiG (N3Z17_01550).
6. 2-Polyprenyl-6-methoxyphenol <=> 2-Methoxy-6-all-trans-polyprenyl-1,4-benzoquinol. 2-Polyprenyl-6-methoxyphenol + Oxygen <=> 2-Methoxy-6-all-trans-polyprenyl-1,4-benzoquinol + H2O (R12658, EC 1.14.13.-). Catalysed by 2-octaprenyl-6-methoxyphenol hydroxylase: N3Z17_06680.
7. 2-Methoxy-6-all-trans-polyprenyl-1,4-benzoquinol <=> 5-Methoxy-2-methyl-3-(all-trans-polyprenyl)benzene-1,4-diol. S-Adenosyl-L-methionine + 2-Methoxy-6-all-trans-polyprenyl-1,4-benzoquinol <=> S-Adenosyl-L-homocysteine + 5-Methoxy-2-methyl-3-(all-trans-polyprenyl)benzene-1,4-diol (R09737, EC 2.1.1.201). Catalysed by demethylmenaquinone methyltransferase / 2-methoxy-6-polyprenyl-1,4-benzoquinol methylase: N3Z17_02575.
8. 5-Methoxy-2-methyl-3-(all-trans-polyprenyl)benzene-1,4-diol <=> 3-Demethylubiquinol. 5-Methoxy-2-methyl-3-(all-trans-polyprenyl)benzene-1,4-diol + Reduced acceptor + Oxygen <=> 3-Demethylubiquinol + Acceptor + H2O (R12067, EC 1.14.99.60). Catalysed by 3-demethoxyubiquinol 3-hydroxylase: N3Z17_06660.
9. 3-Demethylubiquinol <=> Ubiquinol. S-Adenosyl-L-methionine + 3-Demethylubiquinol <=> S-Adenosyl-L-homocysteine + Ubiquinol (R12657, EC 2.1.1.64). Catalysed by 2-polyprenyl-6-hydroxyphenyl methylase / 3-demethylubiquinone-9 3-methyltransferase: ubiG.

Reaction sequence 27:
1. Pantothenate <=> D-4'-Phosphopantothenate. ATP + Pantothenate <=> ADP + D-4'-Phosphopantothenate (R03018, EC 2.7.1.33). Catalysed by type III pantothenate kinase: N3Z17_05615.
2. D-4'-Phosphopantothenate <=> (R)-4'-Phosphopantothenoyl-L-cysteine. CTP + D-4'-Phosphopantothenate + L-Cysteine <=> CMP + Diphosphate + (R)-4'-Phosphopantothenoyl-L-cysteine (R04231, EC 6.3.2.5). Catalysed by phosphopantothenoylcysteine decarboxylase / phosphopantothenate---cysteine ligase: coaBC (N3Z17_00245).
3. (R)-4'-Phosphopantothenoyl-L-cysteine <=> Pantetheine 4'-phosphate. (R)-4'-Phosphopantothenoyl-L-cysteine <=> Pantetheine 4'-phosphate + CO2 (R03269, EC 4.1.1.36). Catalysed by phosphopantothenoylcysteine decarboxylase / phosphopantothenate---cysteine ligase: coaBC.
4. Pantetheine 4'-phosphate <=> Dephospho-CoA. ATP + Pantetheine 4'-phosphate <=> Diphosphate + Dephospho-CoA (R03035, EC 2.7.7.3). Catalysed by pantetheine-phosphate adenylyltransferase: coaD (N3Z17_05375).
5. Dephospho-CoA <=> CoA. ATP + Dephospho-CoA <=> ADP + CoA (R00130, EC 2.7.1.24). Catalysed by dephospho-CoA kinase: coaE (N3Z17_06825).

Reaction sequence 28:
1. Dimethylallyl diphosphate + Isopentenyl diphosphate <=> Geranyl diphosphate. Dimethylallyl diphosphate + Isopentenyl diphosphate <=> Diphosphate + Geranyl diphosphate (R01658, EC 2.5.1.1). Catalysed by geranylgeranyl diphosphate synthase, type II: N3Z17_00950.
2. Geranyl diphosphate + Isopentenyl diphosphate <=> trans,trans-Farnesyl diphosphate. Geranyl diphosphate + Isopentenyl diphosphate <=> Diphosphate + trans,trans-Farnesyl diphosphate (R02003, EC 2.5.1.10). Catalysed by geranylgeranyl diphosphate synthase, type II: N3Z17_00950.
3. trans,trans-Farnesyl diphosphate + Isopentenyl diphosphate <=> Geranylgeranyl diphosphate. trans,trans-Farnesyl diphosphate + Isopentenyl diphosphate <=> Diphosphate + Geranylgeranyl diphosphate (R02061, EC 2.5.1.29). Catalysed by geranylgeranyl diphosphate synthase, type II: N3Z17_00950.

Reaction sequence 29 (genes listed for only part of it):
1. D-Ribulose 5-phosphate <=> D-Arabinose 5-phosphate. D-Arabinose 5-phosphate <=> D-Ribulose 5-phosphate (R01530, EC 5.3.1.13). Catalysed by arabinose-5-phosphate isomerase: N3Z17_00235.
2. D-Arabinose 5-phosphate <=> 3-Deoxy-D-manno-octulosonate 8-phosphate. 3-Deoxy-D-manno-octulosonate 8-phosphate + Orthophosphate <=> Phosphoenolpyruvate + D-Arabinose 5-phosphate + H2O (R03254, EC 2.5.1.55). Catalysed by 2-dehydro-3-deoxyphosphooctonate aldolase (KDO 8-P synthase): kdsA (N3Z17_03845).
3. 3-Deoxy-D-manno-octulosonate 8-phosphate <=> 3-Deoxy-D-manno-octulosonate. Reaction R03350. No gene is listed for this step.
4. 3-Deoxy-D-manno-octulosonate <=> CMP-3-deoxy-D-manno-octulosonate. CTP + 3-Deoxy-D-manno-octulosonate <=> Diphosphate + CMP-3-deoxy-D-manno-octulosonate (R03351, EC 2.7.7.38). Catalysed by 3-deoxy-manno-octulosonate cytidylyltransferase (CMP-KDO synthetase): N3Z17_03140.

Reaction sequence 30 (genes listed for only part of it):
1. Tetrahydrofolate <=> 5,10-Methylenetetrahydrofolate. 5,10-Methylenetetrahydrofolate + Glycine + H2O <=> Tetrahydrofolate + L-Serine (R00945, EC 2.1.2.1). Catalysed by glycine hydroxymethyltransferase: N3Z17_03085.
2. 5,10-Methylenetetrahydrofolate <=> 5,10-Methenyltetrahydrofolate. 5,10-Methylenetetrahydrofolate + NADP+ <=> 5,10-Methenyltetrahydrofolate + NADPH (R01220, EC 1.5.1.5). Catalysed by methylenetetrahydrofolate dehydrogenase (NADP+) / methenyltetrahydrofolate cyclohydrolase: N3Z17_01180.
3. 5,10-Methenyltetrahydrofolate <=> 10-Formyltetrahydrofolate. 5,10-Methenyltetrahydrofolate + H2O <=> 10-Formyltetrahydrofolate + H+ (R01655, EC 3.5.4.9). Catalysed by methylenetetrahydrofolate dehydrogenase (NADP+) / methenyltetrahydrofolate cyclohydrolase: N3Z17_01180.
4. 10-Formyltetrahydrofolate <=> Tetrahydrofolate. Reaction R00943. No gene is listed for this step.

Reaction sequence 31 (genes listed for only part of it):
1. Acetyl-CoA <=> Malonyl-CoA. Reaction R00742. No gene is listed for this step.
2. Malonyl-CoA <=> Malonyl-[acyl-carrier protein]. Malonyl-CoA + Acyl-carrier protein <=> CoA + Malonyl-[acyl-carrier protein] (R01626, EC 2.3.1.39). Catalysed by [acyl-carrier-protein] S-malonyltransferase: fabD (N3Z17_02625).
3. From the substrate of step 1: Acetyl-CoA <=> Acetyl-[acyl-carrier protein]. Reaction R01624. No gene is listed for this step.
4. Acetyl-[acyl-carrier protein] + Malonyl-[acyl-carrier protein] <=> Acetoacetyl-[acp]. Reaction R04355 (fabF), as in step 1 of reaction sequence 1.
* Alternative to steps 3-4: Acetyl-CoA + Malonyl-[acyl-carrier protein] <=> Acetoacetyl-[acp]. Acetyl-CoA + Malonyl-[acyl-carrier protein] <=> Acetoacetyl-[acp] + CoA + CO2 (R10707, EC 2.3.1.180). Catalysed by 3-oxoacyl-[acyl-carrier-protein] synthase III: N3Z17_03030.

Reaction sequence 32 (genes listed for only part of it):
1. Glycine + NAD+ <=> ADP-5-ethyl-4-methylthiazole-2-carboxylate. Reaction R12026. No gene is listed for this step.
2. ADP-5-ethyl-4-methylthiazole-2-carboxylate <=> 2-(2-Carboxy-4-methylthiazol-5-yl)ethyl phosphate. Reaction R10711. No gene is listed for this step.
3. New starting compound: Aminoimidazole ribotide <=> 4-Amino-2-methyl-5-(phosphooxymethyl)pyrimidine. Reaction R03472. No gene is listed for this step.
4. 4-Amino-2-methyl-5-(phosphooxymethyl)pyrimidine <=> 4-Amino-5-hydroxymethyl-2-methylpyrimidine diphosphate. Reaction R04509 (thiD), as in step 3 of reaction sequence 12.
5. 4-Amino-5-hydroxymethyl-2-methylpyrimidine diphosphate + 2-(2-Carboxy-4-methylthiazol-5-yl)ethyl phosphate <=> Thiamin monophosphate. 4-Amino-5-hydroxymethyl-2-methylpyrimidine diphosphate + 2-(2-Carboxy-4-methylthiazol-5-yl)ethyl phosphate <=> Thiamin monophosphate + Diphosphate + CO2 (R10712, EC 2.5.1.3). Catalysed by thiamine-phosphate pyrophosphorylase: thiE.
6. Thiamin monophosphate <=> Thiamin diphosphate. ATP + Thiamin monophosphate <=> ADP + Thiamin diphosphate (R00617, EC 2.7.4.16). Catalysed by thiamine-monophosphate kinase: thiL (N3Z17_01535).

Reaction sequence 33 (genes listed for only part of it):
1. IMP <=> N6-(1,2-Dicarboxyethyl)-AMP. Reaction R01135. No gene is listed for this step.
2. N6-(1,2-Dicarboxyethyl)-AMP <=> AMP. Reaction R01083. No gene is listed for this step.
3. AMP <=> ADP. ATP + AMP <=> 2 ADP (R00127, EC 2.7.4.3). Catalysed by adenylate kinase: N3Z17_02160.
4. ADP <=> ATP. ATP + NDP <=> ADP + Nucleoside triphosphate (R00331, EC 2.7.4.6). Catalysed by nucleoside-diphosphate kinase: ndk.

Reaction sequence 34 (genes listed for only part of it):
1. Phosphatidate <=> CDP-diacylglycerol. CTP + Phosphatidate <=> Diphosphate + CDP-diacylglycerol (R01799, EC 2.7.7.41). Catalysed by phosphatidate cytidylyltransferase: N3Z17_03430.
2. CDP-diacylglycerol <=> Phosphatidylserine. Reaction R01800. No gene is listed for this step.
3. Phosphatidylserine <=> Phosphatidylethanolamine. Phosphatidylserine <=> Phosphatidylethanolamine + CO2 (R02055, EC 4.1.1.65). Catalysed by phosphatidylserine decarboxylase: N3Z17_01435.

Further reactions:
* Propanoyl-CoA <=> (S)-Methylmalonyl-CoA. ATP + Propanoyl-CoA + HCO3- <=> ADP + Orthophosphate + (S)-Methylmalonyl-CoA (R01859, EC 6.4.1.3). Catalysed by propionyl-CoA carboxylase alpha subunit: N3Z17_05980; propionyl-CoA carboxylase beta subunit: N3Z17_06730.
* L-Methionine <=> S-Adenosyl-L-methionine. Orthophosphate + Diphosphate + S-Adenosyl-L-methionine <=> ATP + L-Methionine + H2O (R00177, EC 2.5.1.6). Catalysed by S-adenosylmethionine synthetase: metK (N3Z17_06395).
* 5'-Methylthioadenosine <=> S-Methyl-5-thio-D-ribose 1-phosphate. 5'-Methylthioadenosine + Orthophosphate <=> Adenine + S-Methyl-5-thio-D-ribose 1-phosphate (R01402, EC 2.4.2.28). Catalysed by purine-nucleoside/S-methyl-5'-thioadenosine phosphorylase / adenosine deaminase: pgeF (N3Z17_06775).
* 5-Oxopentanoate <=> Glutarate. 5-Oxopentanoate + NAD+ + H2O <=> Glutarate + NADH + H+ (R02401, EC 1.2.1.20). Catalysed by succinate-semialdehyde dehydrogenase / glutarate-semialdehyde dehydrogenase: N3Z17_02825.
* L-2-Aminoadipate <=> 2-Oxoadipate. L-2-Aminoadipate + 2-Oxoglutarate <=> 2-Oxoadipate + L-Glutamate (R01939, EC 2.6.1.39). Catalysed by 2-aminoadipate transaminase: N3Z17_07105.
* Glyoxylate + L-Glutamate <=> 2-Oxoglutarate + Glycine. Glycine + 2-Oxoglutarate <=> Glyoxylate + L-Glutamate (R00372, EC 2.6.1.-). Catalysed by 2-aminoadipate transaminase: N3Z17_07105.
* Glyoxylate <=> Glycine. L-Alanine + Glyoxylate <=> Pyruvate + Glycine (R00369, EC 2.6.1.-). Catalysed by 2-aminoadipate transaminase: N3Z17_07105.
* Glycine <=> Ammonia. Glycine + Tetrahydrofolate + NAD+ <=> 5,10-Methylenetetrahydrofolate + Ammonia + CO2 + NADH + H+ (R01221, EC 1.4.1.27). Catalysed by dihydrolipoyl dehydrogenase: lpdA.
* Guanosine <=> alpha-D-Ribose 1-phosphate. Guanosine + Orthophosphate <=> Guanine + alpha-D-Ribose 1-phosphate (R02147, EC 2.4.2.1). Catalysed by purine-nucleoside/S-methyl-5'-thioadenosine phosphorylase / adenosine deaminase: pgeF.
* Demethylmenaquinol <=> Menaquinol. Demethylmenaquinol + S-Adenosyl-L-methionine <=> Menaquinol + S-Adenosyl-L-homocysteine (R09736, EC 2.1.1.163). Catalysed by demethylmenaquinone methyltransferase / 2-methoxy-6-polyprenyl-1,4-benzoquinol methylase: N3Z17_02575.
* UDP-glucose <=> UDP-glucuronate. UDP-glucose + H2O + 2 NAD+ <=> UDP-glucuronate + 2 NADH + 2 H+ (R00286, EC 1.1.1.22). Catalysed by UDPglucose 6-dehydrogenase: N3Z17_04480.
* Coproporphyrin III <=> Fe-coproporphyrin III. Fe-coproporphyrin III + 2 H+ <=> Coproporphyrin III + Fe2+ (R11329, EC 4.99.1.9). Catalysed by protoporphyrin/coproporphyrin ferrochelatase: hemH.
* Deamino-NAD+ <=> NAD+. ATP + Deamino-NAD+ + L-Glutamine + H2O <=> AMP + Diphosphate + NAD+ + L-Glutamate (R00257, EC 6.3.5.1). Catalysed by NAD+ synthase (glutamine-hydrolysing): N3Z17_02260.
* (Z)-But-2-ene-1,2,3-tricarboxylate <=> (2S,3R)-3-Hydroxybutane-1,2,3-tricarboxylate. (2S,3R)-3-Hydroxybutane-1,2,3-tricarboxylate <=> (Z)-But-2-ene-1,2,3-tricarboxylate + H2O (R04425, EC 4.2.1.99). Catalysed by aconitate hydratase A / 2-methylisocitrate dehydratase: acnA.
* Oxaloacetate <=> L-Aspartate. L-Aspartate + 2-Oxoglutarate <=> Oxaloacetate + L-Glutamate (R00355, EC 2.6.1.1). Catalysed by aspartate aminotransferase: N3Z17_03110.
* Glycine <=> 5-Aminolevulinate. Succinyl-CoA + Glycine <=> 5-Aminolevulinate + CoA + CO2 (R00830, EC 2.3.1.37). Catalysed by 5-aminolevulinate synthase: hemA (N3Z17_01950).
* Anthraniloyl-CoA <=> 2-Methylquinolin-4-ol. Anthraniloyl-CoA + 2 Malonyl-CoA <=> 2-Methylquinolin-4-ol + 3 CO2 + 3 CoA (R12049, EC 2.3.1.-). Catalysed by acyl carrier protein: acpP (N3Z17_00665).
* Shikimate <=> Shikimate 3-phosphate. ATP + Shikimate <=> ADP + Shikimate 3-phosphate (R02412, EC 2.7.1.71). Catalysed by shikimate kinase: N3Z17_03750.
* L-4-Hydroxyphenylglycine + L-Arginine + L-Serine <=> Nocardicin G. 5 ATP + 3 L-4-Hydroxyphenylglycine + L-Arginine + L-Serine + H2O <=> 5 AMP + 5 Diphosphate + Nocardicin G + L-4-Hydroxyphenylglycyl-L-arginine (R10880). Catalysed by MbtH protein: N3Z17_04330, N3Z17_07125.
* O-Phospho-L-serine <=> N-[(2S)-2-Amino-2-carboxyethyl]-L-glutamate. O-Phospho-L-serine + L-Glutamate <=> N-[(2S)-2-Amino-2-carboxyethyl]-L-glutamate + Orthophosphate (R11705, EC 2.5.1.140). Catalysed by N-(2-amino-2-carboxyethyl)-L-glutamate synthase: sbnA (N3Z17_07110).
* Adenosine <=> Inosine. Adenosine + H2O <=> Inosine + Ammonia (R01560, EC 3.5.4.4). Catalysed by purine-nucleoside/S-methyl-5'-thioadenosine phosphorylase / adenosine deaminase: pgeF.
* Inosine <=> Hypoxanthine. Inosine + Orthophosphate <=> Hypoxanthine + alpha-D-Ribose 1-phosphate (R01863, EC 2.4.2.1). Catalysed by purine-nucleoside/S-methyl-5'-thioadenosine phosphorylase / adenosine deaminase: pgeF.
* (S)-Dihydroorotate <=> Orotate. (S)-Dihydroorotate + Quinone <=> Orotate + Hydroquinone (R01868, EC 1.3.5.2). Catalysed by dihydroorotate dehydrogenase: N3Z17_02995.
* Orotidine 5'-phosphate <=> UMP. Orotidine 5'-phosphate <=> UMP + CO2 (R00965, EC 4.1.1.23). Catalysed by orotidine-5'-phosphate decarboxylase: pyrF (N3Z17_02985).

This pathway is Metabolic pathways - Candidatus Bandiella numerosa.
KEGG pathway bnu01100
